A KEGG organism pathway
Organism: Xanthomonas sp. GW (Prokaryotes > Bacteria > other Gammaproteobacteria > Xanthomonas) (part 2 of 3)
Projected from a reference pathway through KEGG orthologs, so not all of it need apply to this organism.

## Reaction sequence 16 (genes listed for only part of it)
2. 4-Hydroxybenzoate + all-trans-Polyprenyl diphosphate <=> 4-Hydroxy-3-polyprenylbenzoate. all-trans-Polyprenyl diphosphate + 4-Hydroxybenzoate <=> 4-Hydroxy-3-polyprenylbenzoate + Diphosphate (R05000, EC 2.5.1.39). Catalysed by 4-hydroxybenzoate polyprenyltransferase: HEP73_00450.
3. 4-Hydroxy-3-polyprenylbenzoate <=> 2-Polyprenylphenol. Reaction R04985. No gene is listed for this step.
4. 2-Polyprenylphenol <=> 2-Polyprenyl-6-hydroxyphenol. Reaction R08768. No gene is listed for this step.
5. 2-Polyprenyl-6-hydroxyphenol <=> 2-Polyprenyl-6-methoxyphenol. 2-Polyprenyl-6-hydroxyphenol + S-Adenosyl-L-methionine <=> 2-Polyprenyl-6-methoxyphenol + S-Adenosyl-L-homocysteine (R08769, EC 2.1.1.222). Catalysed by 2-polyprenyl-6-hydroxyphenyl methylase / 3-demethylubiquinone-9 3-methyltransferase: HEP73_02700.
6. 2-Polyprenyl-6-methoxyphenol <=> 2-Methoxy-6-all-trans-polyprenyl-1,4-benzoquinol. 2-Polyprenyl-6-methoxyphenol + Oxygen <=> 2-Methoxy-6-all-trans-polyprenyl-1,4-benzoquinol + H2O (R12658, EC 1.14.13.-). Catalysed by 2-octaprenyl-6-methoxyphenol hydroxylase: HEP73_03478.
7. 2-Methoxy-6-all-trans-polyprenyl-1,4-benzoquinol <=> 5-Methoxy-2-methyl-3-(all-trans-polyprenyl)benzene-1,4-diol. S-Adenosyl-L-methionine + 2-Methoxy-6-all-trans-polyprenyl-1,4-benzoquinol <=> S-Adenosyl-L-homocysteine + 5-Methoxy-2-methyl-3-(all-trans-polyprenyl)benzene-1,4-diol (R09737, EC 2.1.1.201). Catalysed by demethylmenaquinone methyltransferase / 2-methoxy-6-polyprenyl-1,4-benzoquinol methylase: ubiE (HEP73_00743).
8. 5-Methoxy-2-methyl-3-(all-trans-polyprenyl)benzene-1,4-diol <=> 3-Demethylubiquinol. 5-Methoxy-2-methyl-3-(all-trans-polyprenyl)benzene-1,4-diol + Reduced acceptor + Oxygen <=> 3-Demethylubiquinol + Acceptor + H2O (R12067, EC 1.14.99.60). Catalysed by 3-demethoxyubiquinol 3-hydroxylase: HEP73_03477; 3-demethoxyubiquinol 3-hydroxylase: HEP73_03964.
9. 3-Demethylubiquinol <=> Ubiquinol. S-Adenosyl-L-methionine + 3-Demethylubiquinol <=> S-Adenosyl-L-homocysteine + Ubiquinol (R12657, EC 2.1.1.64). Catalysed by 2-polyprenyl-6-hydroxyphenyl methylase / 3-demethylubiquinone-9 3-methyltransferase: HEP73_02700.

## Reaction sequence 17 (genes listed for only part of it)
1. D-Glucose 1-phosphate <=> ADP-glucose. Reaction R00948. No gene is listed for this step.
2. ADP-glucose <=> Amylose. ADP-glucose + Amylose <=> ADP + Amylose (R02421, EC 2.4.1.21). Catalysed by starch synthase: HEP73_00712.
3. Amylose <=> Starch (R02110, EC 2.4.1.18). Catalysed by 1,4-alpha-glucan branching enzyme: HEP73_00609, HEP73_00711.
4. Starch <=> Maltodextrin. Starch + n H2O <=> (n+1) Maltodextrin (R11261, EC 3.2.1.68). Catalysed by isoamylase: HEP73_00706, HEP73_02506.
5. Maltodextrin <=> 1-alpha-D-[(1->4)-alpha-D-Glucosyl](n-1)-alpha-D-glucopyranoside (R01824, EC 5.4.99.15). Catalysed by (1->4)-alpha-D-glucan 1-alpha-D-glucosylmutase: HEP73_00708.
6. 1-alpha-D-[(1->4)-alpha-D-Glucosyl](n-1)-alpha-D-glucopyranoside <=> alpha,alpha-Trehalose. 1-alpha-D-[(1->4)-alpha-D-Glucosyl](n-1)-alpha-D-glucopyranoside + H2O <=> alpha,alpha-Trehalose + Maltodextrin (R11256, EC 3.2.1.141). Catalysed by maltooligosyltrehalose trehalohydrolase: HEP73_00710.

## Reaction sequence 18 (genes listed for only part of it)
1. Ammonia <=> L-Glutamine. ATP + L-Glutamate + Ammonia <=> ADP + Orthophosphate + L-Glutamine (R00253, EC 6.3.1.2). Catalysed by glutamine synthetase: HEP73_00244, HEP73_01663, HEP73_01665.
2. L-Glutamine <=> Carbamoyl phosphate. 2 ATP + L-Glutamine + HCO3- + H2O <=> 2 ADP + Orthophosphate + L-Glutamate + Carbamoyl phosphate (R00575, EC 6.3.5.5). Catalysed by carbamoyl-phosphate synthase large subunit: carB (HEP73_02401); carbamoyl-phosphate synthase small subunit: HEP73_02403.
3. Carbamoyl phosphate <=> L-Citrulline. Reaction R01398. No gene is listed for this step.
4. L-Citrulline <=> N-(L-Arginino)succinate. ATP + L-Citrulline + L-Aspartate <=> AMP + Diphosphate + N-(L-Arginino)succinate (R01954, EC 6.3.4.5). Catalysed by argininosuccinate synthase: HEP73_02671.
5. N-(L-Arginino)succinate <=> L-Arginine. N-(L-Arginino)succinate <=> Fumarate + L-Arginine (R01086, EC 4.3.2.1). Catalysed by argininosuccinate lyase: HEP73_02666.
6. L-Arginine <=> CO2 + Ammonia. L-Arginine + 2 H2O <=> L-Ornithine + CO2 + 2 Ammonia (R13308, EC 3.5.3.27). Catalysed by arginine dihydrolase: HEP73_01846.

## Reaction sequence 19 (genes listed for only part of it)
1. Dimethylallyl diphosphate + Isopentenyl diphosphate <=> Geranyl diphosphate. Dimethylallyl diphosphate + Isopentenyl diphosphate <=> Diphosphate + Geranyl diphosphate (R01658, EC 2.5.1.1). Catalysed by farnesyl diphosphate synthase: HEP73_02853.
2. Geranyl diphosphate + Isopentenyl diphosphate <=> trans,trans-Farnesyl diphosphate. Geranyl diphosphate + Isopentenyl diphosphate <=> Diphosphate + trans,trans-Farnesyl diphosphate (R02003, EC 2.5.1.10). Catalysed by farnesyl diphosphate synthase: HEP73_02853.
3. trans,trans-Farnesyl diphosphate + Isopentenyl diphosphate <=> Geranylgeranyl diphosphate. Reaction R02061. No gene is listed for this step.

## Further reactions
  3-Oxo-OPC8-CoA <=> OPC6-CoA. OPC6-CoA + Acetyl-CoA <=> CoA + 3-Oxo-OPC8-CoA (R07891, EC 2.3.1.16). Catalysed by acetyl-CoA acyltransferase: fadA (HEP73_02043).
  3-Oxo-OPC6-CoA <=> OPC4-CoA. OPC4-CoA + Acetyl-CoA <=> CoA + 3-Oxo-OPC6-CoA (R07895, EC 2.3.1.16). Catalysed by acetyl-CoA acyltransferase: fadA.
  3-Oxo-OPC4-CoA <=> (+)-7-Isojasmonic acid CoA. (+)-7-Isojasmonic acid CoA + Acetyl-CoA <=> CoA + 3-Oxo-OPC4-CoA (R07899, EC 2.3.1.16). Catalysed by acetyl-CoA acyltransferase: fadA.
  Acetyl-CoA <=> Acetoacetyl-CoA. 2 Acetyl-CoA <=> CoA + Acetoacetyl-CoA (R00238, EC 2.3.1.16, 2.3.1.9). Catalysed by acetyl-CoA C-acetyltransferase: HEP73_00252, HEP73_02957; acetyl-CoA acyltransferase: fadA.
  1,4-Dihydroxy-2-naphthoyl-CoA <=> 1,4-Dihydroxy-2-naphthoate. 1,4-Dihydroxy-2-naphthoyl-CoA + H2O <=> 1,4-Dihydroxy-2-naphthoate + CoA (R07262, EC 3.1.2.28). Catalysed by 1,4-dihydroxy-2-naphthoyl-CoA hydrolase: HEP73_00238.
  2-Phosphoglycolate <=> Glycolate. 2-Phosphoglycolate + H2O <=> Glycolate + Orthophosphate (R01334, EC 3.1.3.18). Catalysed by phosphoglycolate phosphatase: HEP73_01027, HEP73_03700, HEP73_04052.
  Hydrogen peroxide <=> Oxygen. 2 Hydrogen peroxide <=> Oxygen + 2 H2O (R00009, EC 1.11.1.6). Catalysed by catalase: HEP73_00381, HEP73_03134, HEP73_04105.
  Glyoxylate + L-Glutamate <=> 2-Oxoglutarate + Glycine. Glycine + 2-Oxoglutarate <=> Glyoxylate + L-Glutamate (R00372, EC 2.6.1.-). Catalysed by 2-aminoadipate transaminase: HEP73_02406.
  Glycine <=> L-Serine. 5,10-Methylenetetrahydrofolate + Glycine + H2O <=> Tetrahydrofolate + L-Serine (R00945, EC 2.1.2.1). Catalysed by glycine hydroxymethyltransferase: glyA (HEP73_03582).
  Hydroxypyruvate <=> D-Glycerate. D-Glycerate + NAD+ <=> Hydroxypyruvate + NADH + H+ (R01388, EC 1.1.1.81). Catalysed by glyoxylate/hydroxypyruvate/2-ketogluconate reductase: HEP73_02814.
  Hydroxypyruvate <=> D-Glycerate. D-Glycerate + NADP+ <=> Hydroxypyruvate + NADPH + H+ (R01392, EC 1.1.1.79, 1.1.1.81). Catalysed by glyoxylate/hydroxypyruvate/2-ketogluconate reductase: HEP73_02814.
  Glycine <=> Ammonia. Glycine + Tetrahydrofolate + NAD+ <=> 5,10-Methylenetetrahydrofolate + Ammonia + CO2 + NADH + H+ (R01221, EC 1.4.1.27). Catalysed by glycine cleavage system P protein (glycine dehydrogenase): HEP73_03131; dihydrolipoyl dehydrogenase: HEP73_01908, lpdA (HEP73_03750); glycine cleavage system T protein (aminomethyltransferase): HEP73_01282; glycine cleavage system H protein: HEP73_01283.
  Demethylmenaquinol <=> Menaquinol. Demethylmenaquinol + S-Adenosyl-L-methionine <=> Menaquinol + S-Adenosyl-L-homocysteine (R09736, EC 2.1.1.163). Catalysed by demethylmenaquinone methyltransferase / 2-methoxy-6-polyprenyl-1,4-benzoquinol methylase: ubiE.
  D-Fructose 6-phosphate <=> D-Mannose 6-phosphate. D-Mannose 6-phosphate <=> D-Fructose 6-phosphate (R00772, EC 5.3.1.8). Catalysed by mannose-1-phosphate guanylyltransferase / mannose-6-phosphate isomerase: xanB (HEP73_03659).
  D-Mannose 6-phosphate <=> D-Mannose 1-phosphate (R01818, EC 5.4.2.8). Catalysed by phosphomannomutase / phosphoglucomutase: HEP73_00472, xanA (HEP73_03658).
  D-Mannose 1-phosphate <=> GDP-mannose. GTP + D-Mannose 1-phosphate <=> Diphosphate + GDP-mannose (R00885, EC 2.7.7.13). Catalysed by mannose-1-phosphate guanylyltransferase / mannose-6-phosphate isomerase: xanB.
  L-Galactose <=> L-Galactono-1,4-lactone. L-Galactose + NAD+ <=> L-Galactono-1,4-lactone + NADH + H+ (R07675, EC 1.1.1.122). Catalysed by D-threo-aldose 1-dehydrogenase: HEP73_04051.
  Anthraniloyl-CoA <=> 2-Methylquinolin-4-ol. Anthraniloyl-CoA + 2 Malonyl-CoA <=> 2-Methylquinolin-4-ol + 3 CO2 + 3 CoA (R12049, EC 2.3.1.-). Catalysed by acyl carrier protein: HEP73_02580, acpP (HEP73_03247), acpC (HEP73_04218).
  Indoleglycerol phosphate <=> Indole. Indoleglycerol phosphate <=> Indole + D-Glyceraldehyde 3-phosphate (R02340, EC 4.2.1.20). Catalysed by tryptophan synthase alpha chain: HEP73_02802; tryptophan synthase beta chain: trpB.
  L-Methionine <=> S-Adenosyl-L-methionine. Orthophosphate + Diphosphate + S-Adenosyl-L-methionine <=> ATP + L-Methionine + H2O (R00177, EC 2.5.1.6). Catalysed by S-adenosylmethionine synthetase: metK (HEP73_03516).
  L-Tryptophan <=> 7-Chloro-L-tryptophan. L-Tryptophan + FADH2 + Cl- + Oxygen + H+ <=> 7-Chloro-L-tryptophan + FAD + 2 H2O (R09570, EC 1.14.19.9). Catalysed by tryptophan 7-halogenase: HEP73_00118, HEP73_02943, HEP73_04338.
  Prephenate <=> L-Arogenate. Oxaloacetate + L-Arogenate <=> L-Aspartate + Prephenate (R01731, EC 2.6.1.57). Catalysed by aromatic-amino-acid transaminase: HEP73_00026.
  L-Arogenate <=> L-Phenylalanine. L-Arogenate <=> L-Phenylalanine + H2O + CO2 (R00691, EC 4.2.1.51, 4.2.1.91). Catalysed by cyclohexadienyl dehydratase: pheC; chorismate mutase / prephenate dehydratase: pheA.
  O-Acetyl-L-serine + Hydrogen sulfide <=> L-Cysteine. O-Acetyl-L-serine + Hydrogen sulfide <=> L-Cysteine + Acetate (R00897, EC 2.5.1.47). Catalysed by cysteine synthase: cysK (HEP73_01039), HEP73_03709.
  L-Glutamate + L-Cysteine => gamma-L-Glutamyl-L-cysteine. ATP + L-Glutamate + L-Cysteine <=> ADP + Orthophosphate + gamma-L-Glutamyl-L-cysteine (R00894, EC 6.3.2.2). Catalysed by glutamate---cysteine ligase: HEP73_00821.
  L-Histidine => Hercynine. L-Histidine + 3 S-Adenosyl-L-methionine + H+ <=> Hercynine + 3 S-Adenosyl-L-homocysteine (R01169, EC 2.1.1.44). Catalysed by L-histidine Nalpha-methyltransferase: HEP73_01099.
  trans,trans-Farnesyl diphosphate <=> di-trans,poly-cis-Undecaprenyl diphosphate. trans,trans-Farnesyl diphosphate + 8 Isopentenyl diphosphate <=> di-trans,poly-cis-Undecaprenyl diphosphate + 8 Diphosphate (R06447, EC 2.5.1.31). Catalysed by undecaprenyl diphosphate synthase: HEP73_01571.
  trans,trans-Farnesyl diphosphate <=> all-trans-Octaprenyl diphosphate. trans,trans-Farnesyl diphosphate + 5 Isopentenyl diphosphate <=> all-trans-Octaprenyl diphosphate + 5 Diphosphate (R09248, EC 2.5.1.90). Catalysed by octaprenyl-diphosphate synthase: HEP73_01425.
  Acyl-carrier protein + Malonyl-CoA <=> Malonyl-[acyl-carrier protein]. Malonyl-CoA + Acyl-carrier protein <=> CoA + Malonyl-[acyl-carrier protein] (R01626, EC 2.3.1.39). Catalysed by [acyl-carrier-protein] S-malonyltransferase: HEP73_03249, HEP73_04035.
  Acetyl-CoA <=> Malonyl-CoA. ATP + Acetyl-CoA + HCO3- <=> ADP + Orthophosphate + Malonyl-CoA (R00742, EC 6.4.1.2). Catalysed by acetyl-CoA carboxylase, biotin carboxylase subunit: accC (HEP73_03916); acetyl-CoA carboxylase carboxyl transferase subunit alpha: accA (HEP73_01560); acetyl-CoA carboxylase carboxyl transferase subunit beta: HEP73_02801; acetyl-CoA carboxylase biotin carboxyl carrier protein: HEP73_03914.
  Acetate <=> Acetyl-CoA. ATP + Acetate + CoA <=> AMP + Diphosphate + Acetyl-CoA (R00235, EC 6.2.1.1). Catalysed by acetyl-CoA synthetase: acs_2 (HEP73_04308).
  Propanoyl-CoA + Acetyl-CoA <=> 2-Methylacetoacetyl-CoA. Propanoyl-CoA + Acetyl-CoA <=> CoA + 2-Methylacetoacetyl-CoA (R00927, EC 2.3.1.16). Catalysed by acetyl-CoA acyltransferase: fadA.
  cis-beta-D-Glucosyl-2-hydroxycinnamate <=> cis-2-Hydroxycinnamate. cis-beta-D-Glucosyl-2-hydroxycinnamate + H2O <=> cis-2-Hydroxycinnamate + D-Glucose (R04998, EC 3.2.1.21). Catalysed by beta-glucosidase: HEP73_00522, HEP73_01265, HEP73_01830, HEP73_02465, HEP73_04371.
  Acetaldehyde <=> Acetate. Acetaldehyde + NADP+ + H2O <=> Acetate + NADPH + H+ (R00711, EC 1.2.1.-). Catalysed by aldehyde dehydrogenase: aldA (HEP73_00031).
  Malonyl-CoA <=> Dodecanoyl-[acyl-carrier protein]. Malonyl-CoA + Acetyl-CoA <=> Dodecanoyl-[acyl-carrier protein] (R11671). Catalysed by 3-oxoacyl-[acyl-carrier protein] reductase: HEP73_00443, HEP73_03148, fabG (HEP73_03248), HEP73_04208; [acyl-carrier-protein] S-malonyltransferase: HEP73_03249, HEP73_04035.
  Pyruvate <=> Phosphoenolpyruvate. ATP + Pyruvate + H2O <=> AMP + Phosphoenolpyruvate + Orthophosphate (R00199, EC 2.7.9.2). Catalysed by pyruvate, water dikinase: HEP73_02087.
  Pyruvate <=> Phosphoenolpyruvate. ATP + Pyruvate <=> ADP + Phosphoenolpyruvate (R00200, EC 2.7.1.40). Catalysed by pyruvate kinase: pykA (HEP73_01028).
  Pyruvate <=> Acetyl-CoA. Pyruvate + CoA + NAD+ <=> Acetyl-CoA + CO2 + NADH + H+ (R00209, EC 1.2.1.104). Catalysed by pyruvate dehydrogenase E1 component: HEP73_03880; dihydrolipoyl dehydrogenase: HEP73_01908, lpdA; pyruvate dehydrogenase E2 component (dihydrolipoyllysine-residue acetyltransferase): HEP73_03751.
  Sinapyl alcohol <=> Syringyl lignin (R03919, EC 1.11.1.21). Catalysed by catalase-peroxidase: HEP73_03008.
  Dopamine <=> 3,4-Dihydroxyphenylacetaldehyde. Dopamine + H2O + Oxygen <=> 3,4-Dihydroxyphenylacetaldehyde + Ammonia + Hydrogen peroxide (R04300, EC 1.4.3.4). Catalysed by monoamine oxidase: HEP73_00935.
  L-Tyrosine <=> 3-(4-Hydroxyphenyl)pyruvate. L-Tyrosine + 2-Oxoglutarate <=> 3-(4-Hydroxyphenyl)pyruvate + L-Glutamate (R00734, EC 2.6.1.57, 2.6.1.9). Catalysed by histidinol-phosphate aminotransferase: HEP73_00938, HEP73_01973, HEP73_02437; aromatic-amino-acid transaminase: HEP73_00026.
  Coniferyl alcohol <=> Guaiacyl lignin (R02596, EC 1.11.1.21). Catalysed by catalase-peroxidase: HEP73_03008.
  4-Coumaryl alcohol <=> p-Hydroxyphenyl lignin (R04007, EC 1.11.1.21). Catalysed by catalase-peroxidase: HEP73_03008.
  Dimethylallyl diphosphate <=> tRNA containing 6-isopentenyladenosine. Dimethylallyl diphosphate + tRNA adenine <=> Diphosphate + tRNA containing 6-isopentenyladenosine (R01122, EC 2.5.1.75). Catalysed by tRNA dimethylallyltransferase: HEP73_02520.
  Dimethylallyl diphosphate <=> 1-Hydroxy-2-methyl-2-butenyl 4-diphosphate. Dimethylallyl diphosphate + 2 Oxidized ferredoxin + H2O <=> 1-Hydroxy-2-methyl-2-butenyl 4-diphosphate + 2 Reduced ferredoxin + 2 H+ (R08210, EC 1.17.7.4). Catalysed by 4-hydroxy-3-methylbut-2-en-1-yl diphosphate reductase: ispH.
  Menaquinone <=> Menaquinol. Menaquinone + H+ + NADH <=> Menaquinol + NAD+ (R02964, EC 1.6.5.2). Catalysed by NAD(P)H dehydrogenase (quinone): kefG (HEP73_03852); NAD(P)H dehydrogenase (quinone): HEP73_03425, HEP73_03793; NAD(P)H dehydrogenase (quinone): HEP73_04420.
  Phylloquinol <=> Phylloquinone. Phylloquinone + NADH + H+ <=> Phylloquinol + NAD+ (R03816, EC 1.6.5.2). Catalysed by NAD(P)H dehydrogenase (quinone): kefG; NAD(P)H dehydrogenase (quinone): HEP73_03425, HEP73_03793; NAD(P)H dehydrogenase (quinone): HEP73_04420.
  L-Valine <=> 3-Methyl-2-oxobutanoic acid. L-Valine + Pyruvate <=> 3-Methyl-2-oxobutanoic acid + L-Alanine (R01215, EC 2.6.1.66). Catalysed by alanine-synthesizing transaminase: HEP73_00864.
  L-Valine <=> 3-Methyl-2-oxobutanoic acid. L-Valine + H2O + NAD+ <=> 3-Methyl-2-oxobutanoic acid + Ammonia + NADH + H+ (R01434, EC 1.4.1.9). Catalysed by leucine dehydrogenase: HEP73_02955.
  L-Isoleucine <=> (S)-3-Methyl-2-oxopentanoic acid. L-Isoleucine + NAD+ + H2O <=> (S)-3-Methyl-2-oxopentanoic acid + Ammonia + NADH + H+ (R02196, EC 1.4.1.9). Catalysed by leucine dehydrogenase: HEP73_02955.
  2-Oxoglutarate <=> Succinyl-CoA. 2-Oxoglutarate + CoA + NAD+ <=> Succinyl-CoA + CO2 + NADH + H+ (R08549, EC 1.2.1.105). Catalysed by 2-oxoglutarate dehydrogenase E1 component: HEP73_01910; dihydrolipoyl dehydrogenase: HEP73_01908, lpdA; 2-oxoglutarate dehydrogenase E2 component (dihydrolipoamide succinyltransferase): HEP73_01909.
  L-Glutamate <=> 2-Oxoglutarate. 2 L-Glutamate + NADP+ <=> L-Glutamine + 2-Oxoglutarate + NADPH + H+ (R00114, EC 1.4.1.13). Catalysed by glutamate synthase (NADPH) large chain: gltB (HEP73_00198); glutamate synthase (NADPH) small chain: HEP73_00197.
  L-Glutamate <=> L-Glutamyl 5-phosphate. ATP + L-Glutamate <=> ADP + L-Glutamyl 5-phosphate (R00239, EC 2.7.2.11). Catalysed by glutamate 5-kinase: HEP73_02661.
  L-Glutamate <=> N-Acetyl-L-glutamate. Acetyl-CoA + L-Glutamate <=> CoA + N-Acetyl-L-glutamate (R00259, EC 2.3.1.1). Catalysed by bifunctional N-acetylglutamate synthase/kinase: argB (HEP73_02669).
  N-Acetyl-L-glutamate <=> N-Acetyl-L-glutamate 5-phosphate. ATP + N-Acetyl-L-glutamate <=> ADP + N-Acetyl-L-glutamate 5-phosphate (R02649, EC 2.7.2.8). Catalysed by bifunctional N-acetylglutamate synthase/kinase: argB.
  Uroporphyrinogen I <=> Coproporphyrinogen I. Uroporphyrinogen I <=> Coproporphyrinogen I + 4 CO2 (R04972, EC 4.1.1.37). Catalysed by uroporphyrinogen decarboxylase: HEP73_01320.
  Heme <=> Heme O. Heme + H2O + trans,trans-Farnesyl diphosphate <=> Heme O + Diphosphate (R07411, EC 2.5.1.141). Catalysed by heme o synthase: HEP73_00510.
  3-Phospho-D-glycerate <=> 3-Phospho-D-glyceroyl phosphate. ATP + 3-Phospho-D-glycerate <=> ADP + 3-Phospho-D-glyceroyl phosphate (R01512, EC 2.7.2.3). Catalysed by phosphoglycerate kinase: HEP73_01026.
  3-Phospho-D-glycerate <=> 3-Phosphonooxypyruvate. 3-Phospho-D-glycerate + NAD+ <=> 3-Phosphonooxypyruvate + NADH + H+ (R01513, EC 1.1.1.95). Catalysed by D-3-phosphoglycerate dehydrogenase / 2-oxoglutarate reductase: serA (HEP73_02422).
  L-Serine <=> Pyruvate. L-Serine <=> Pyruvate + Ammonia (R00220, EC 4.3.1.17, 4.3.1.19). Catalysed by L-serine dehydratase: sdaA (HEP73_01312); threonine dehydratase: HEP73_00439, HEP73_00901.
  O-Phospho-L-serine <=> 3-Phosphonooxypyruvate. O-Phospho-L-serine + 2-Oxoglutarate <=> 3-Phosphonooxypyruvate + L-Glutamate (R04173, EC 2.6.1.52). Catalysed by phosphoserine aminotransferase: HEP73_02005.
  L-Serine <=> L-Cysteine. L-Serine + Hydrogen sulfide <=> L-Cysteine + H2O (R00891, EC 4.2.1.22). Catalysed by cystathionine beta-synthase: cysB (HEP73_03686).
  L-Serine <=> L-Cystathionine. L-Serine + L-Homocysteine <=> L-Cystathionine + H2O (R01290, EC 4.2.1.22). Catalysed by cystathionine beta-synthase: cysB.
  L-Cystathionine <=> L-Cysteine. L-Cystathionine + H2O <=> L-Cysteine + Ammonia + 2-Oxobutanoate (R01001, EC 4.4.1.1). Catalysed by cystathionine gamma-lyase: HEP73_03685.
  L-Homocysteine <=> L-Methionine. 5-Methyltetrahydrofolate + L-Homocysteine <=> Tetrahydrofolate + L-Methionine (R00946, EC 2.1.1.13). Catalysed by 5-methyltetrahydrofolate--homocysteine methyltransferase: HEP73_01932, HEP73_01933.
  2-(2'-Methylthio)ethylmalic acid <=> 3-(2'-Methylthio)ethylmalic acid (R08620, EC 4.2.1.170). Catalysed by 3-isopropylmalate/(R)-2-methylmalate dehydratase large subunit: HEP73_00898.
  2-Oxo-5-methylthiopentanoic acid <=> Homomethionine. 2-Oxo-5-methylthiopentanoic acid + L-Amino acid <=> Homomethionine + 2-Oxo acid (R08622, EC 2.6.1.-). Catalysed by branched-chain amino acid aminotransferase: HEP73_03430.
  L-Homocysteine <=> L-Methionine. 5-Methyltetrahydropteroyltri-L-glutamate + L-Homocysteine <=> Tetrahydropteroyltri-L-glutamate + L-Methionine (R04405, EC 2.1.1.14). Catalysed by 5-methyltetrahydropteroyltriglutamate--homocysteine methyltransferase: HEP73_04144.
  L-Homocysteine <=> L-Methionine. S-Methyl-L-methionine + L-Homocysteine <=> 2 L-Methionine (R11063, EC 2.1.1.10). Catalysed by homocysteine S-methyltransferase: HEP73_02885.
  D-Glycerate <=> 2-Phospho-D-glycerate. D-Glycerate + ATP <=> 2-Phospho-D-glycerate + ADP (R08572, EC 2.7.1.165). Catalysed by glycerate 2-kinase: HEP73_00121.
  2-Phospho-D-glycerate <=> Phosphoenolpyruvate. 2-Phospho-D-glycerate <=> Phosphoenolpyruvate + H2O (R00658, EC 4.2.1.11). Catalysed by enolase 1/2/3: eno (HEP73_02535).
  2-Phospho-D-glycerate <=> 3-Phospho-D-glycerate (R01518, EC 5.4.2.11). Catalysed by 2,3-bisphosphoglycerate-dependent phosphoglycerate mutase: gpmA (HEP73_01455).
  Ammonia <=> L-Glutamine. L-Glutamine + H2O <=> L-Glutamate + Ammonia (R00256, EC 6.3.5.5). Catalysed by carbamoyl-phosphate synthase large subunit: carB; carbamoyl-phosphate synthase small subunit: HEP73_02403.
  L-Proline <=> (S)-1-Pyrroline-5-carboxylate. L-Proline + NAD+ <=> (S)-1-Pyrroline-5-carboxylate + NADH + H+ (R01248, EC 1.5.1.2). Catalysed by pyrroline-5-carboxylate reductase: HEP73_01332.
  L-Proline <=> (S)-1-Pyrroline-5-carboxylate. L-Proline + NADP+ <=> (S)-1-Pyrroline-5-carboxylate + NADPH + H+ (R01251, EC 1.5.1.2). Catalysed by pyrroline-5-carboxylate reductase: HEP73_01332.
  L-Proline <=> (S)-1-Pyrroline-5-carboxylate. L-Proline + Quinone <=> (S)-1-Pyrroline-5-carboxylate + Hydroquinone (R01253, EC 1.5.5.2). Catalysed by RHH-type transcriptional regulator, proline utilization regulon repressor / proline dehydrogenase / delta 1-pyrroline-5-carboxylate dehydrogenase: HEP73_00499.
  ATP + Glycerol <=> ADP + sn-Glycerol 3-phosphate (R00847, EC 2.7.1.30). Catalysed by glycerol kinase: HEP73_04056.
  CDP-diacylglycerol <=> Phosphatidylserine. CDP-diacylglycerol + L-Serine <=> CMP + Phosphatidylserine (R01800, EC 2.7.8.8). Catalysed by CDP-diacylglycerol---serine O-phosphatidyltransferase: HEP73_02092, HEP73_03644.
  Phosphatidylserine <=> Phosphatidylethanolamine. Phosphatidylserine <=> Phosphatidylethanolamine + CO2 (R02055, EC 4.1.1.65). Catalysed by phosphatidylserine decarboxylase: HEP73_02818.
  Phosphatidate <=> CDP-diacylglycerol. CTP + Phosphatidate <=> Diphosphate + CDP-diacylglycerol (R01799, EC 2.7.7.41). Catalysed by phosphatidate cytidylyltransferase: HEP73_01570, HEP73_03926.
  Phosphatidate <=> 1-Acyl-sn-glycerol 3-phosphate. Phosphatidate + CoA <=> 1-Acyl-sn-glycerol 3-phosphate + Acyl-CoA (R02241, EC 2.3.1.51). Catalysed by 1-acyl-sn-glycerol-3-phosphate acyltransferase: HEP73_04216.
  Phosphatidylcholine <=> 1,2-Diacyl-sn-glycerol. Phosphatidylcholine + H2O <=> 1,2-Diacyl-sn-glycerol + Choline phosphate (R01312, EC 3.1.4.3). Catalysed by phospholipase C: HEP73_01077, HEP73_01158.
  1,2-Diacyl-sn-glycerol <=> Phosphatidate. ATP + 1,2-Diacyl-sn-glycerol <=> ADP + Phosphatidate (R02240, EC 2.7.1.107). Catalysed by diacylglycerol kinase (ATP): HEP73_03495.
  Links Triacylglycerol and 1,2-Diacyl-sn-glycerol. Triacylglycerol + CoA <=> 1,2-Diacyl-sn-glycerol + Acyl-CoA (R02251, EC 2.3.1.20). Catalysed by wax synthase / diacylglycerol O-acyltransferase: HEP73_01872.
  Phosphatidylcholine <=> (9Z,12Z,15Z)-Octadecatrienoic acid. Phosphatidylcholine + H2O <=> 1-Acyl-sn-glycero-3-phosphocholine + (9Z,12Z,15Z)-Octadecatrienoic acid (R07859, EC 3.1.1.4). Catalysed by phospholipase A1/A2: HEP73_01851.
  Phosphatidylcholine <=> (9Z,12Z,15Z)-Octadecatrienoic acid. Phosphatidylcholine + H2O <=> 2-Acyl-sn-glycero-3-phosphocholine + (9Z,12Z,15Z)-Octadecatrienoic acid (R07860, EC 3.1.1.32). Catalysed by phospholipase A1/A2: HEP73_01851.
  Phosphatidylethanolamine <=> 1,2-Diacyl-sn-glycerol. Phosphatidylethanolamine + H2O <=> 1,2-Diacyl-sn-glycerol + Ethanolamine phosphate (R02052, EC 3.1.4.3). Catalysed by phospholipase C: HEP73_01077, HEP73_01158.
  ADP <=> ATP. ATP + NDP <=> ADP + Nucleoside triphosphate (R00331, EC 2.7.4.6). Catalysed by nucleoside-diphosphate kinase: ndk (HEP73_02046).
  L-Glutamate 5-semialdehyde <=> L-Glutamyl 5-phosphate. L-Glutamate 5-semialdehyde + Orthophosphate + NADP+ <=> L-Glutamyl 5-phosphate + NADPH + H+ (R03313, EC 1.2.1.41). Catalysed by glutamate-5-semialdehyde dehydrogenase: HEP73_02660.
  N-Acetyl-L-glutamate 5-semialdehyde <=> N-Acetyl-L-glutamate 5-phosphate. N-Acetyl-L-glutamate 5-semialdehyde + Orthophosphate + NADP+ <=> N-Acetyl-L-glutamate 5-phosphate + NADPH + H+ (R03443, EC 1.2.1.38). Catalysed by N-acetyl-gamma-glutamyl-phosphate reductase: HEP73_02667.
  S-Adenosylmethioninamine + Putrescine <=> Spermidine. S-Adenosylmethioninamine + Putrescine <=> 5'-Methylthioadenosine + Spermidine (R01920, EC 2.5.1.16). Catalysed by spermidine synthase: HEP73_00458, HEP73_01943.
  sn-Glycerol 3-phosphate <=> Glycerone phosphate. sn-Glycerol 3-phosphate + NAD+ <=> Glycerone phosphate + NADH + H+ (R00842, EC 1.1.1.94). Catalysed by glycerol-3-phosphate dehydrogenase (NAD(P)+): HEP73_00261.
  sn-Glycerol 3-phosphate <=> Glycerone phosphate. sn-Glycerol 3-phosphate + NADP+ <=> Glycerone phosphate + NADPH + H+ (R00844, EC 1.1.1.94). Catalysed by glycerol-3-phosphate dehydrogenase (NAD(P)+): HEP73_00261.

The pathway described above: Biosynthesis of secondary metabolites - Xanthomonas sp. GW
KEGG pathway xag01110
